filtered-Reactions.tbl (DriesClose/Validation-PaRMMoSaHN): THIAZOLE-SYN-GS1
Organism: an organism or community that the file does not name
5 reactions and 6 genes.

- H+ + Pyruvate + Glyceraldehyde3-phosphate → CO2 + 1-deoxy-D-xylulose5-phosphate in the cytosol. 1-Deoxy-D-xylulose-5-phosphate pyruvate-lyase (carboxylating) (EC 2.2.1.7, 4.1.3.37), encoded by EGBHEG_22070.
- 1-deoxy-D-xylulose5-phosphate + C-terminal Gly-NH-CH(2)-C(O)SH residue + Iminoglycine → 2 H2O + (2R,5Z)-4-methyl-5-[2-(phosphonatooxy)ethylidene]-2,5-dihydro-1,3-thiazole-2-carboxylate + C-terminal Gly-Gly residue in the cytosol. thiazole synthase (EC 2.8.1.10), encoded by EGBHEG_21490.
- NADPH + S-Adenosyl-L-methionine + L-Tyrosine → H+ + NADP + L-Methionine + 5'-Deoxyadenosine + Iminoglycine + p-Cresol in the cytosol. 2-iminoacetate synthase (EC 4.1.99.19), encoded by EGBHEG_21495.
- L-Cysteine + a [ThiI sulfur-carrier protein]-L-cysteine → L-Alanine + a ThiI persulfide in the cytosol. RXN-9787 (EC 2.8.1.7), encoded by EGBHEG_00500 or EGBHEG_19155 or EGBHEG_20255.
- 2 Reducedferredoxin + a ThiI persulfide + Adenylated-ThiS-Proteins → AMP + 2 Oxidizedferredoxin + a [ThiI sulfur-carrier protein]-L-cysteine + C-terminal Gly-NH-CH(2)-C(O)SH residue in the cytosol. RXN-9788 (EC 2.8.1.7), encoded by EGBHEG_00500 or EGBHEG_19155 or EGBHEG_20255.